Phosphoglycerolipid metabolism in an organism or community that the file does not name
Subsystem of GintestinalisAssemblageADH (maureencarey/paradigm), a genome-scale metabolic model of an organism or community that the file does not name. It holds 3 reactions.
The model file names no subsystems; reactions are grouped by the subsystem or pathway that their identifiers have in BiGG, VMH, KEGG or MetaCyc, so a group may be only a fragment of its pathway.

1. 1-9-Octadecenoyl-sn-glycerol-3-phosphate O-acyltransferase (16:1(9Z)) (ACP Substrate)
   1-octadec-9-enoyl-sn-glycerol 3-phosphate + Cis-hexadec-9-enoyl-[acyl-carrier protein] (n-C16:1) -> Acyl carrier protein + 1-(9Z)-octadecenoyl,2-(9Z)-hexadecenoyl-sn-glycerol 3-phosphate  (cytoplasm)

2. 1-9-Octadecenoyl-sn-glycerol-3-phosphate O-acyltransferase (16:0) (ACP Substrate)
   1-octadec-9-enoyl-sn-glycerol 3-phosphate + Palmitoyl-ACP (n-C16:0ACP) -> Acyl carrier protein + 1-(9Z)-octadecenoyl,2-hexadecanoyl-sn-glycerol 3-phosphate  (cytoplasm)

3. CDP-diacylglycerol synthase (18:1(9Z)/16:0)
   CTP + H+ + 1-(9Z)-octadecenoyl,2-hexadecanoyl-sn-glycerol 3-phosphate -> CDP-1-(11Z)-octadecenoyl,2-hexadecanoyl-sn-glycerol + Diphosphate  (cytoplasm)